nitratereductionII(assimilatory), glutaminebiosynthesis, ammoniaassimilationcycleII, nitratereductionVI(assimilatory) in an organism or community that the file does not name
Subsystem of PlantCoreMetabolism v1.3.0 (cropsinsilico/tissue-specific-FBA-models), a genome-scale metabolic model of an organism or community that the file does not name. It holds 3 reactions.

reaction | equation | compartment | EC | gene rule | PMID
GLUTAMINESYN_RXN_c: GLUTAMINESYN-RXN:Glutamate--ammonia ligase | 0.65 ATP + L-Glutamate + NH3 + 0.35 aATP => 0.3 aPi + 0.5 aADP + L-Glutamine + 0.55 H+ + 0.5 ADP + 0.7 Pi | cytoplasm | 6.3.1.2 | - | -
GLUTAMINESYN_RXN_m: GLUTAMINESYN-RXN:Glutamate--ammonia ligase | 0.9 ATP + L-Glutamate + NH3 + 0.1 aATP => Pi + 0.8 ADP + L-Glutamine + 0.9 H+ + 0.2 aADP | mitochondrion | 6.3.1.2 | - | -
GLUTAMINESYN_RXN_p: GLUTAMINESYN-RXN:Glutamate--ammonia ligase | 0.1 aATP + L-Glutamate + 0.9 ATP + NH3 => 0.8 ADP + 0.2 aADP + 0.9 H+ + Pi + L-Glutamine | plastid | 6.3.1.2 | - | -